Pathway: Fructose and mannose metabolism - Enterobacter hormaechei subsp. hoffmannii ECNIH3
KEGG pathway ecla00051
Organism: Enterobacter hormaechei subsp. hoffmannii ECNIH3 (Prokaryotes > Bacteria > Enterobacteria > Enterobacter)
Projected from a reference pathway through KEGG orthologs, so not all of it need apply to this organism.
Class: Metabolism > Carbohydrate metabolism

[GDP-Man biosynthesis, Fru-6P => GDP-Man (module M01000, complete in this genome)]
1) D-Fructose 6-phosphate <=> D-Mannose 6-phosphate. D-Mannose 6-phosphate <=> D-Fructose 6-phosphate (R00772, EC 5.3.1.8). Catalysed by mannose-6-phosphate isomerase: ECNIH3_09545.
2) D-Mannose 6-phosphate <=> D-Mannose 1-phosphate (R01818, EC 5.4.2.8). Catalysed by phosphomannomutase: ECNIH3_14085, ECNIH3_14125.
3) D-Mannose 1-phosphate => GDP-mannose. GTP + D-Mannose 1-phosphate <=> Diphosphate + GDP-mannose (R00885, EC 2.7.7.13). Catalysed by mannose-1-phosphate guanylyltransferase: cpsB (ECNIH3_14090), cpsB (ECNIH3_14130).

[GDP-L-Fuc biosynthesis, GDP-Man => GDP-L-Fuc (module M01016, complete in this genome)]
1) GDP-mannose => GDP-4-dehydro-6-deoxy-D-mannose. GDP-mannose <=> GDP-4-dehydro-6-deoxy-D-mannose + H2O (R00888, EC 4.2.1.47). Catalysed by GDPmannose 4,6-dehydratase: ECNIH3_14150.
2) GDP-4-dehydro-6-deoxy-D-mannose => GDP-L-fucose. GDP-L-fucose + NADP+ <=> GDP-4-dehydro-6-deoxy-D-mannose + NADPH + H+ (R05692, EC 1.1.1.271). Catalysed by GDP-L-fucose synthase: ECNIH3_14145.

[Further reactions]
  D-Fructose => D-Fructose 6-phosphate. ATP + D-Fructose <=> ADP + D-Fructose 6-phosphate (R00760, EC 2.7.1.4). Catalysed by fructokinase: ECNIH3_04760, ECNIH3_10875.
  D-Fructose 6-phosphate => D-Fructose 1,6-bisphosphate. ATP + D-Fructose 6-phosphate <=> ADP + D-Fructose 1,6-bisphosphate (R00756, EC 2.7.1.11). Catalysed by 6-phosphofructokinase 1: ECNIH3_21620; 6-phosphofructokinase 2: ECNIH3_08830.
  D-Fructose 1,6-bisphosphate => D-Fructose 6-phosphate. D-Fructose 1,6-bisphosphate + H2O <=> D-Fructose 6-phosphate + Orthophosphate (R00762, EC 3.1.3.11). Catalysed by fructose-1,6-bisphosphatase II: ECNIH3_17915, ECNIH3_21580; fructose-1,6-bisphosphatase I: ECNIH3_02535.
  D-Fructose 1,6-bisphosphate <=> D-Glyceraldehyde 3-phosphate. D-Fructose 1,6-bisphosphate <=> Glycerone phosphate + D-Glyceraldehyde 3-phosphate (R01068, EC 4.1.2.13). Catalysed by fructose-bisphosphate aldolase, class II: ECNIH3_01885, ECNIH3_17890; fructose-bisphosphate aldolase, class I: ECNIH3_14285.
  D-Glyceraldehyde 3-phosphate <=> Glycerone phosphate (R01015, EC 5.3.1.1). Catalysed by triosephosphate isomerase (TIM): ECNIH3_21600.
  D-Fructose 1-phosphate <=> Glycerone phosphate + D-Glyceraldehyde (R02568, EC 4.1.2.13). Catalysed by fructose-bisphosphate aldolase, class II: ECNIH3_01885, ECNIH3_17890; fructose-bisphosphate aldolase, class I: ECNIH3_14285.
  D-Fructose 1-phosphate => D-Fructose 1,6-bisphosphate. ATP + D-Fructose 1-phosphate <=> ADP + D-Fructose 1,6-bisphosphate (R13203, EC 2.7.1.56). Catalysed by 1-phosphofructokinase: fruK (ECNIH3_14670).
  D-Fructose => D-Fructose 1-phosphate. Protein N(pi)-phospho-L-histidine + D-Fructose <=> Protein histidine + D-Fructose 1-phosphate (R03232, EC 2.7.1.202). Catalysed by fructose PTS system EIIBC or EIIC component: ECNIH3_14665.
  D-Mannose => D-Mannose 6-phosphate. Protein N(pi)-phospho-L-histidine + D-Mannose <=> Protein histidine + D-Mannose 6-phosphate (R02630, EC 2.7.1.191). Catalysed by mannose PTS system EIIAB component: ECNIH3_12770; mannose PTS system EIIC component: ECNIH3_12775; mannose PTS system EIID component: ECNIH3_12780.
  2-(alpha-D-Mannosyl)-3-phosphoglycerate => 2-O-(alpha-D-Mannosyl)-D-glycerate. 2-(alpha-D-Mannosyl)-3-phosphoglycerate + H2O <=> 2-O-(alpha-D-Mannosyl)-D-glycerate + Orthophosphate (R05790, EC 3.1.3.70). Catalysed by mannosyl-3-phosphoglycerate phosphatase: ECNIH3_13680.
  L-Rhamnose <=> L-Rhamnulose (R02437, EC 5.3.1.14). Catalysed by L-rhamnose isomerase: ECNIH3_21675.
  L-Rhamnulose => L-Rhamnulose 1-phosphate. ATP + L-Rhamnulose <=> ADP + L-Rhamnulose 1-phosphate (R03014, EC 2.7.1.5). Catalysed by rhamnulokinase: ECNIH3_21670.
  L-Rhamnulose 1-phosphate => (S)-Lactaldehyde + Glycerone phosphate. L-Rhamnulose 1-phosphate <=> Glycerone phosphate + (S)-Lactaldehyde (R02263, EC 4.1.2.19). Catalysed by rhamnulose-1-phosphate aldolase: ECNIH3_21680.
  alpha-D-Glucose <=> D-Fructose (R00878, EC 5.3.1.5). Catalysed by xylose isomerase: ECNIH3_21145.
  D-Sorbitol => Sorbitol 6-phosphate. Protein N(pi)-phospho-L-histidine + D-Sorbitol <=> Protein histidine + Sorbitol 6-phosphate (R05820, EC 2.7.1.198). Catalysed by glucitol/sorbitol PTS system EIIA component: ECNIH3_16790; glucitol/sorbitol PTS system EIIB component: srlE (ECNIH3_16785); glucitol/sorbitol PTS system EIIC component: srlA (ECNIH3_16780).
  Sorbitol 6-phosphate <=> Sorbose 1-phosphate. Sorbitol 6-phosphate + NADP+ <=> Sorbose 1-phosphate + NADPH + H+ (R03234, EC 1.1.1.-). Catalysed by L-sorbose 1-phosphate reductase: ECNIH3_17920.
  Sorbitol 6-phosphate <=> D-Fructose 6-phosphate. Sorbitol 6-phosphate + NAD+ <=> D-Fructose 6-phosphate + NADH + H+ (R07133, EC 1.1.1.140). Catalysed by sorbitol-6-phosphate 2-dehydrogenase: ECNIH3_16795.
  L-Fucose <=> L-Fuculose (R03163, EC 5.3.1.25, 5.3.1.3). Catalysed by L-fucose/D-arabinose isomerase: fucI (ECNIH3_04960).
  L-Fuculose => L-Fuculose 1-phosphate. ATP + L-Fuculose <=> ADP + L-Fuculose 1-phosphate (R03241, EC 2.7.1.51). Catalysed by L-fuculokinase: ECNIH3_04965.
  L-Fuculose 1-phosphate => (S)-Lactaldehyde + Glycerone phosphate. L-Fuculose 1-phosphate <=> Glycerone phosphate + (S)-Lactaldehyde (R02262, EC 4.1.2.17). Catalysed by L-fuculose-phosphate aldolase: ECNIH3_04930.
  D-Mannitol 1-phosphate <=> D-Fructose 6-phosphate. D-Mannitol 1-phosphate + NAD+ <=> D-Fructose 6-phosphate + NADH + H+ (R00758, EC 1.1.1.17). Catalysed by mannitol-1-phosphate 5-dehydrogenase: ECNIH3_21280.
  D-Mannitol 1-phosphate <=> Mannitol. D-Mannitol 1-phosphate + H2O <=> Mannitol + Orthophosphate (R02167, EC 3.1.3.22). Catalysed by mannitol-1-/sugar-/sorbitol-6-phosphatase: ECNIH3_15075; mannitol-1-/sugar-/sorbitol-6-/2-deoxyglucose-6-phosphatase: ECNIH3_08810.
  Mannitol => D-Mannitol 1-phosphate. Protein N(pi)-phospho-L-histidine + Mannitol <=> Protein histidine + D-Mannitol 1-phosphate (R02704, EC 2.7.1.197). Catalysed by mannitol PTS system EIIA component: cmtB (ECNIH3_17930); mannitol PTS system EIICBA or EIICB component: ECNIH3_17925, ECNIH3_21275.

[Compounds on the reference map, across all species]
D-Fructose 6-phosphate; D-Fructose; GDP-mannose; Glycerone phosphate; D-Glyceraldehyde 3-phosphate; D-Mannose; (S)-Lactate; L-Sorbose; alpha-D-Glucose; D-Mannose 6-phosphate; GDP-L-fucose; D-Fructose 1,6-bisphosphate; Mannitol; (S)-Lactaldehyde; Mannan; L-Rhamnose; D-Glyceraldehyde; D-Mannose 1-phosphate; D-Mannitol 1-phosphate; beta-D-Fructose 2,6-bisphosphate; D-Sorbitol; L-Rhamnulose; GDP-D-mannuronate; L-Fucose; D-Fructose 1-phosphate; Sorbitol 6-phosphate; L-Fuculose 1-phosphate; L-Rhamnulose 1-phosphate; GDP-4-dehydro-6-deoxy-D-mannose; Fructan; D-Allose; L-Fuconate; L-Fuculose; (Alginate)n; L-Rhamnonate; L-Rhamnofuranose; 1,4-beta-D-Mannan; Sorbose 1-phosphate; D-Allose 6-phosphate; GDP-6-deoxy-D-talose; L-Fucose 1-phosphate; L-Rhamnono-1,4-lactone; GDP-6-deoxy-D-mannose; beta-D-Fructose 2-phosphate; 2-Dehydro-3-deoxy-L-fuconate; 2-Dehydro-3-deoxy-L-rhamnonate; (beta-D-Mannuronate)n; Oligouronide with 4-deoxy-alpha-L-erythro-hex-4-enopyranuronosyl group; ADP-mannose; 2-(alpha-D-Mannosyl)-3-phosphoglycerate; 2-O-(alpha-D-Mannosyl)-D-glycerate; L-Fucono-1,5-lactone; D-Allulose 6-phosphate; 2,4-Diketo-3-deoxy-L-fuconate; beta-L-Fucopyranose

[Modules complete in this genome]
  GDP-L-Fuc biosynthesis, GDP-Man => GDP-L-Fuc (M01016)
  GDP-Man biosynthesis, Fru-6P => GDP-Man (M01000)

[Related pathways]
  Glycolysis / Gluconeogenesis; Galactose metabolism; Ascorbate and aldarate metabolism; Amino sugar and nucleotide sugar metabolism; Pyruvate metabolism
